One subsystem of AGORA 1.03 Providencia stuartii ATCC 25827, a genome-scale metabolic model of Providencia stuartii ATCC 25827: 6 reactions and 7 genes.

reaction | equation | compartment | EC | gene rule | PMID
Galactokinase | ATP + D-Galactose → ADP + (2R,3R,4S,5R,6R)-3,4,5-trihydroxy-6-(hydroxymethyl)oxan-2-yl phosphate + H+ | cytosol | - | 471874.6.peg.2443 | -
Galactose-1-Phosphate Uridylyltransferase | (2R,3R,4S,5R,6R)-3,4,5-trihydroxy-6-(hydroxymethyl)oxan-2-yl phosphate + H+ + UTP ⇌ Diphosphate + UDP-D-galactose(2-) | cytosol | 2.7.7.10, 2.7.7.64 | 471874.6.peg.2444 | -
UDPglucose 4-Epimerase | UDPglucose ⇌ UDP-D-galactose(2-) | cytosol | 5.1.3.2 | 471874.6.peg.2445 or 471874.6.peg.3228 | -
UDPglucose-Hexose-1-Phosphate Uridylyltransferase | (2R,3R,4S,5R,6R)-3,4,5-trihydroxy-6-(hydroxymethyl)oxan-2-yl phosphate + UDPglucose ⇌ D-Glucose 1-phosphate + UDP-D-galactose(2-) | cytosol | 2.7.7.12 | - | -
UTP-Glucose-1-Phosphate Uridylyltransferase | D-Glucose 1-phosphate + H+ + UTP ⇌ Diphosphate + UDPglucose | cytosol | - | 471874.6.peg.1916 or 471874.6.peg.4263 | -
Tagatose-bisphosphate aldolase | D-Tagatose 1,6-biphosphate ⇌ Dihydroxyacetone phosphate + Glyceraldehyde 3-phosphate | cytosol | 4.1.2.40 | 471874.6.peg.3066 | -

Genes: 471874.6.peg.2443, 471874.6.peg.2444, 471874.6.peg.1916, 471874.6.peg.4263, 471874.6.peg.3066, 471874.6.peg.2445, 471874.6.peg.3228

Subsystem: Galactose metabolism